One subsystem of Lactobacillus reuteri ATCC 53608 (Tjmoutinho/Lactobacillus), a genome-scale metabolic model of Limosilactobacillus reuteri subsp. suis: 7 reactions and 7 genes.
The model file names no subsystems; reactions are grouped by the subsystem or pathway that their identifiers have in BiGG, VMH, KEGG or MetaCyc, so a group may be only a fragment of its pathway.

- NAD + Sorbitol <=> NADH + H+ + D-Fructose in the cytosol. D-Glucitol:NAD+ 2-oxidoreductase (EC 1.1.1.124, 1.1.1.138, 1.1.1.14), encoded by 927703_._3_._peg_._977.
- ATP + D-Fructose <=> ADP + H+ + D-fructose-1-phosphate in the cytosol. ATP:D-fructose 1-phosphotransferase (EC 2.7.1.3), encoded by 927703_._3_._peg_._744.
- ATP + D-fructose-1-phosphate <=> ADP + H+ + D-fructose-1,6-bisphosphate in the cytosol. ATP:D-fructose-1-phosphate 6-phosphotransferase (EC 2.7.1.56), encoded by 927703_._3_._peg_._900.
- D-fructose-1-phosphate <=> Glycerone-phosphate + D-Glyceraldehyde in the cytosol. D-Fructose 1-phosphate D-glyceraldehyde-3-phosphate-lyase (EC 4.1.2.13), encoded by 927703_._3_._peg_._470.
- L-Rhamnulose 1-phosphate <=> Glycerone-phosphate + L-Lactaldehyde in the cytosol. L-Rhamnulose-1-phosphate lactaldehyde-lyase (EC 4.1.2.19), encoded by 927703_._3_._peg_._804.
- ATP + D-Glyceraldehyde <=> ADP + H+ + Glyceraldehyde3-phosphate in the cytosol. ATP:D-glyceraldehyde 3-phosphotransferase (EC 2.7.1.28), encoded by 927703_._3_._peg_._325.
- D-mannose-6-phosphate <=> D-Mannose1-phosphate in the cytosol. D-Mannose 6-phosphate 1,6-phosphomutase (EC 5.4.2.8), encoded by 927703_._3_._peg_._1681.

Genes: 927703_._3_._peg_._325, 927703_._3_._peg_._900, 927703_._3_._peg_._744, 927703_._3_._peg_._470, 927703_._3_._peg_._977, 927703_._3_._peg_._804, 927703_._3_._peg_._1681

Subsystem: Fructose and mannose metabolism